# Cardiolipin Biosynthesis CL(20:2(11Z,14Z)/20:5(5Z,8Z,11Z,14Z,17Z)/14:0/22:5(4Z,7Z,10Z,13Z,16Z)) (SMP0337433)

Organism: Mus musculus
Category: Metabolite Pathway / Metabolic

## Description
Cardiolipin (CL) is an important component of the inner mitochondrial membrane where it constitutes about 20% of the total lipid composition. It is essential for the optimal function of numerous enzymes that are involved in mitochondrial energy metabolism (Wikipedia). Cardiolipin biosynthesis occurs mainly in the mitochondria, but there also exists an alternative synthesis route for CDP-diacylglycerol that takes place in the endoplasmic reticulum. This second route may supplement this pathway. All membrane-localized enzymes are coloured dark green in the image. First, dihydroxyacetone phosphate (or glycerone phosphate) from glycolysis is used by the cytosolic enzyme glycerol-3-phosphate dehydrogenase [NAD(+)] to synthesize sn-glycerol 3-phosphate. Second, the mitochondrial outer membrane enzyme glycerol-3-phosphate acyltransferase esterifies an acyl-group to the sn-1 position of sn-glycerol 3-phosphate to form 1-acyl-sn-glycerol 3-phosphate (lysophosphatidic acid or LPA). Third, the enzyme 1-acyl-sn-glycerol-3-phosphate acyltransferase converts LPA into phosphatidic acid (PA or 1,2-diacyl-sn-glycerol 3-phosphate) by esterifying an acyl-group to the sn-2 position of the glycerol backbone. PA is then transferred to the inner mitochondrial membrane to continue cardiolipin synthesis. Fourth, magnesium-dependent phosphatidate cytidylyltransferase catalyzes the conversion of PA into CDP-diacylglycerol. Fifth, CDP-diacylglycerol--glycerol-3-phosphate 3-phosphatidyltransferase synthesizes phosphatidylglycerophosphate (PGP). Sixth, phosphatidylglycerophosphatase and protein-tyrosine phosphatase dephosphorylates PGP to form phosphatidylglycerol (PG). Last, cardiolipin synthase catalyzes the synthesis of cardiolipin by transferring a phosphatidyl group from a second CDP-diacylglycerol to PG. It requires a divalent metal cation cofactor.

## Reactions among these elements
1. Dihydroxyacetone phosphate + NADH => Glycerol 3-phosphate + NAD; catalyst: Glycerol-3-phosphate dehydrogenase [NAD(+)], cytoplasmic (Gpd1)
2. Eicosadienoyl-CoA + Glycerol 3-phosphate => Coenzyme A + LysoPA(20:2(11Z,14Z)/0:0); catalyst: Glycerol-3-phosphate acyltransferase (Gpam)
3. LysoPA(20:2(11Z,14Z)/0:0) + Eicosapentaenoyl-CoA => Coenzyme A + PA(20:2(11Z,14Z)/20:5(5Z,8Z,11Z,14Z,17Z)); catalyst: 1-Acyl-sn-glycerol-3-phosphate acyltransferase epsilon

## Proteins
Glycerol-3-phosphate dehydrogenase [NAD(+)], cytoplasmic (Gpd1, P13707); Glycerol-3-phosphate dehydrogenase [NAD(+)], cytoplasmic (Gpd1, Q5DTS5); 1-Acyl-sn-glycerol-3-phosphate acyltransferase epsilon (Agpat5, Q9D1E8); 1-acyl-sn-glycerol-3-phosphate acyltransferase epsilon (Agpat5, Q8CGN6); Phosphatidate cytidylyltransferase 2 (Cds2, Q99L43); Phosphatidate cytidylyltransferase 2 (Cds2, Q6NSU1); CDP-diacylglycerol--glycerol-3-phosphate 3-phosphatidyltransferase, mitochondrial (Pgs1, Q8BHF7); CDP-diacylglycerol--glycerol-3-phosphate 3-phosphatidyltransferase, mitochondrial (Pgs1, Q8R4R7); Phosphatidylglycerophosphatase and protein-tyrosine phosphatase 1 (Ptpmt1, Q66GT5); Phosphatidylglycerophosphatase and protein-tyrosine phosphatase 1 (Ptpmt1, Q9D622); Glycerol-3-phosphate acyltransferase; Cardiolipin synthase

## Genes in the diagram
Gpam, Crls1

## Metabolites
Coenzyme A; Cytidine monophosphate; Cytidine triphosphate; Dihydroxyacetone phosphate; Eicosadienoyl-CoA; Eicosapentaenoyl-CoA; Glycerol 3-phosphate; Hydrogen Ion; LysoPA(20:2(11Z,14Z)/0:0); NAD; NADH; PA(20:2(11Z,14Z)/20:5(5Z,8Z,11Z,14Z,17Z)); PG(16:0/16:0); Phosphate; Pyrophosphate; Water

## References
PMID 3027100, PMID 3755721, PMID 3015943, PMID 1721057, PMID 16682971, PMID 16141072